allantoin degradation to ureidoglycolate II (ammonia producing) in an organism or community that the file does not name
Subsystem of bin_207 (David-Lee86/min-com-choc), a genome-scale metabolic model of an organism or community that the file does not name. It holds 3 reactions and 1 gene.

1. (S)(+)-Allantoin amidohydrolase (ALLANTOINASE-RXN)
   (S)-(+)-allantoin + H2O → H+ + allantoate  (cytosol)

2. allantoate amidinohydrolase (decarboxylating) (ALLANTOATE-DEIMINASE-RXN)
   2 H+ + allantoate + H2O → (S)-ureidoglycine + ammonium + CO2  (cytosol)
   Genes: bin_207_contig11_183019_184254_+

3. Ureidoglycine aminohydrolase (URUR-RXN)
   (S)-ureidoglycine + H2O → (S)-ureidoglycolate + ammonium  (cytosol)